Murein Biosynthesis in an organism or community that the file does not name
Subsystem of SRR9274829.asm1 (Gibbons-Lab/2021_microbiome_course_data), a genome-scale metabolic model of an organism or community that the file does not name. It holds 5 reactions and 4 genes.
The model file names no subsystems; reactions are grouped by the subsystem or pathway that their identifiers have in BiGG, VMH, KEGG or MetaCyc, so a group may be only a fragment of its pathway.

1. Murein D,D-carboxypeptidase (murein5p3p) (periplasm), EC 3.4.16.4
   H2O + Two linked disacharide pentapeptide and tripeptide murein units (uncrosslinked, middle of chain) → D-Alanine + Two linked disacharide tetrapeptide and tripeptide murein units (uncrosslinked, middle of chain)  (periplasm)

2. Murein polymerizing transglycosylase
   2 Undecaprenyl-diphospho-N-acetylmuramoyl-(N-acetylglucosamine)-L-ala-D-glu-meso-2,6-diaminopimeloyl-D-ala-D-ala [cytosol] → 2 H+ [cytosol] + Two linked disacharide pentapeptide murein units (uncrosslinked, middle of chain) [periplasm] + 2 Undecaprenyl diphosphate [cytosol]
   Genes: k141_16_16 or k141_44_17 or k141_44_22 or (k141_16_16 and k141_44_17)

3. Murein crosslinking transpeptidase 1A:(A2pm->D-ala) (periplasm)
   Two linked disacharide pentapeptide murein units (uncrosslinked, middle of chain) → D-Alanine + Two disacharide linked murein units, pentapeptide crosslinked tetrapeptide (A2pm->D-ala) (middle of chain)  (periplasm)
   Genes: k141_16_16 or k141_24_17 or k141_44_22 or (k141_24_17 and k141_44_22)

4. Murein L,D-carboxypeptidase (murein5px4p) (periplasm), EC 3.4.17.13
   H2O + Two disacharide linked murein units, pentapeptide crosslinked tetrapeptide (A2pm->D-ala) (middle of chain) → D-Alanyl-D-alanine + Two disacharide linked murein units, tripeptide crosslinked tetrapeptide (A2pm->D-ala) (middle of chain)  (periplasm)

5. Murein crosslinking transpeptidase 1B:(A2pm->A2pm) (periplasm)
   Two linked disacharide pentapeptide murein units (uncrosslinked, middle of chain) → D-Alanyl-D-alanine + Two disacharide linked murein units, pentapeptide corsslinked tripeptide (A2pm->A2pm) (middle of chain)  (periplasm)
   Genes: k141_16_16

Genes: k141_16_16, k141_24_17, k141_44_22, k141_44_17